The Consensus Genome-Scale Metabolic Model of Yeast (hongzhonglu/digital_cell_course): Pentose phosphate pathway
Organism: Saccharomyces cerevisiae S288C
15 reactions and 20 genes.

reaction | equation | compartment | EC | gene rule | PMID
deoxyribokinase | 2-deoxy-D-ribose + ATP -> 2-deoxy-D-ribose 5-phosphate + ADP + H+ | cytoplasm | 2.7.1.15 | RBK1 | -
phosphoglucomutase | D-glucose 6-phosphate <-> D-glucose 1-phosphate | cytoplasm | 5.4.2.2 | PGM2 or PGM1 | 18042468, 8119301
phosphopentomutase | alpha-D-ribose 1-phosphate(2-) <-> ribose-5-phosphate | cytoplasm | 5.4.2.2, 5.4.2.7 | PGM1 or PGM2 or PRM15 | -
phosphoribosylpyrophosphate synthetase | ATP + ribose-5-phosphate -> AMP + H+ + PRPP | cytoplasm | 2.7.6.1 | (PRS1 and PRS2) or (PRS1 and PRS3) or (PRS1 and PRS4) or (PRS2 and PRS5) or (PRS4 and PRS5) | 10212224
ribose-5-phosphate isomerase | D-ribulose 5-phosphate <-> ribose-5-phosphate | cytoplasm | 5.3.1.6 | RKI1 | 9763699
transketolase 1 | D-xylulose 5-phosphate + ribose-5-phosphate <-> glyceraldehyde 3-phosphate + sedoheptulose 7-phosphate | cytoplasm | 2.2.1.1 | TKL2 or TKL1 | 8268320
transaldolase | glyceraldehyde 3-phosphate + sedoheptulose 7-phosphate <-> D-erythrose 4-phosphate + D-fructose 6-phosphate | cytoplasm | 2.2.1.2 | NQM1 or TAL1 | 8300619
transketolase 2 | D-erythrose 4-phosphate + D-xylulose 5-phosphate <-> D-fructose 6-phosphate + glyceraldehyde 3-phosphate | cytoplasm | 2.2.1.1 | TKL2 or TKL1 | -
ribokinase | ATP + D-ribose -> ADP + H+ + ribose-5-phosphate | cytoplasm | 2.7.1.15 | RBK1 | 1964349
D-Gluconate:NADP+ 5-oxidoreductase | H+ + NADPH + 5-dehydro-D-gluconate -> NADP(+) + D-gluconate | cytoplasm | 1.1.1.-, 1.1.1.69 | - | -
glucose 6-phosphate dehydrogenase | D-glucose 6-phosphate + NADP(+) -> 6-O-phosphono-D-glucono-1,5-lactone + H+ + NADPH | cytoplasm | 1.1.1.49 | ZWF1 | 2269430
6-phosphogluconolactonase | 6-O-phosphono-D-glucono-1,5-lactone + H2O -> 6-phospho-D-gluconate + H+ | cytoplasm | 3.1.1.31 | SOL4 or SOL3 | 14454532
phosphogluconate dehydrogenase | 6-phospho-D-gluconate + NADP(+) -> CO2 + D-ribulose 5-phosphate + NADPH | cytoplasm | 1.1.1.44 | GND2 or GND1 | 24626
ribulose 5-phosphate 3-epimerase | D-ribulose 5-phosphate <-> D-xylulose 5-phosphate | cytoplasm | 5.1.3.1 | RPE1 | 9032985
6-phosphogluconate phosphatase | 6-phospho-D-gluconate + H2O -> phosphate + D-gluconate | cytoplasm | 3.1.3.-, 3.1.3.2, 3.1.3.29 | - | -

Genes: SOL4, SOL3, RBK1, ZWF1, PGM2, PGM1, GND2, GND1, PRM15, PRS1, PRS2, PRS3, PRS4, PRS5, RKI1, RPE1, NQM1, TAL1, TKL2, TKL1